Vitamin A metabolism in Enterococcus faecium LCT EF128
Subsystem of AGORA2 Enterococcus faecium LCT EF128, a genome-scale metabolic model of Enterococcus faecium LCT EF128, version 2.01. It holds 4 reactions and 8 genes.

- Nicotinamide adenine dinucleotide + All-trans-Retinol <=> proton + Nicotinamide adenine dinucleotide - reduced + All-trans-Retinal in the cytosol. Retinol Dehydrogenase (All-Trans) (EC 1.1.1.1, 1.1.1.105), encoded by Y7G_RS0101210 or E6A31_RS00955 or E6A31_RS13330 or WP_002287572.1 or Y7G_RS0110235. Rhea 21287; KEGG R02124; MetaNetX MNXR103439.
- All-trans-Retinol <=> 11-cis-retinol in the cytosol. Retinol Isomerase (11-Cis) (EC 5.2.1.7), encoded by tpiA. MetaNetX MNXR104002.
- Palmitoyl-CoA (n-C16:0CoA) + 11-cis-retinol <=> 11-Cis-Retinyl-Palmitate + Coenzyme A in the cytosol. Long-Chain-Alcohol O-Fatty-Acyltransferase (EC 2.3.1.75, 2.3.1.76, 2.3.1.135), encoded by Y7G_RS0103170 or WP_002291445.1. KEGG R08381.
- Acyl coenzyme A + All-trans-Retinol <=> Retinyl Ester + Coenzyme A + proton in the cytosol. Acyl-CoA:retinol O-acyltransferase, encoded by Y7G_RS0103170 or WP_002291445.1.

Genes: Y7G_RS0103170, WP_002291445.1, Y7G_RS0101210, E6A31_RS00955, E6A31_RS13330, WP_002287572.1, Y7G_RS0110235, tpiA